bin6.mdl (vicru93/Community-scale-metabolic-modelling-in-AD): genome-scale metabolic model of an organism or community that the file does not name
File bin6.mdl.xml in the GitHub repository vicru93/Community-scale-metabolic-modelling-in-AD.

The model has 904 reactions, 879 metabolites and 870 genes. Metabolites by compartment: cytosol 779, extracellular space 100.
The model file names no subsystems; reactions are grouped by the subsystem or pathway that their identifiers have in BiGG, VMH, KEGG or MetaCyc, so a group may be only a fragment of its pathway.

Subsystems (reactions, genes):
- Exchange and demand reactions: 102, 0
- Reactions with no subsystem: 74, 204
- Glycerophospholipid metabolism: 68, 11
- Transport: 56, 144
- Pyrimidine metabolism: 49, 58
- Purine metabolism: 46, 43
- Fatty acid biosynthesis: 34, 20
- Galactose metabolism: 18, 22
- Porphyrin and chlorophyll metabolism: 18, 2
- Pentose and glucuronate interconversions: 17, 25
- Transport, Inner Membrane: 16, 53
- Glycine, serine and threonine metabolism: 16, 32
- Glycolysis / Gluconeogenesis: 16, 32
- Nicotinate and nicotinamide metabolism: 15, 20
- Histidine metabolism: 14, 11
- Lysine biosynthesis: 14, 16
- Pentose phosphate pathway: 14, 22
- Arginine and proline metabolism: 13, 15
- Cysteine and methionine metabolism: 12, 13
- Pantothenate and CoA biosynthesis: 12, 9
- Amino sugar and nucleotide sugar metabolism: 12, 19
- Alanine, aspartate and glutamate metabolism: 11, 18
- Terpenoid backbone biosynthesis: 10, 8
- Ubiquinone and other terpenoid-quinone biosynthesis: 10, 2
- Alternate Carbon Metabolism: 9, 21
- Transport, extracellular: 8, 6
- Starch and sucrose metabolism: 8, 13
- One carbon pool by folate: 8, 11
- Peptidoglycan biosynthesis: 7, 8
- Cell Envelope Biosynthesis: 7, 6
- Inorganic Ion Transport and Metabolism: 7, 10
- Cofactor and Prosthetic Group Biosynthesis: 7, 4
- Fatty acid elongation: 6, 1
- Nitrogen metabolism: 6, 2
- Glyoxylate and dicarboxylate metabolism: 6, 9
- Fructose and mannose metabolism: 6, 6
- Valine, leucine and isoleucine biosynthesis: 6, 2
- Vitamin B6 metabolism: 6, 6
- biotin biosynthesis I: 6, 8
- Pyruvate metabolism: 5, 7
- Methane metabolism: 4, 10
- Lysine degradation: 4, 8
- Glycerolipid metabolism: 4, 5
- Propanoate metabolism: 4, 9
- Transport, Outer Membrane Porin: 4, 6
- Transport, Mitochondrial: 4, 0
- Murein Recycling: 3, 14
- Inositol phosphate metabolism: 3, 4
- Oxidative Phosphorylation: 3, 8
- Streptomycin biosynthesis: 3, 12
- Valine, leucine and isoleucine degradation: 3, 3
- Butanoate metabolism: 3, 8
- D-Glutamine and D-glutamate metabolism: 3, 4
- Glutathione metabolism: 3, 6
- Citrate cycle (TCA cycle): 3, 8
- superpathway of chorismate metabolism: 3, 0
- Amino Acid Metabolism: 2, 4
- Cysteine Metabolism: 2, 2
- Taurine and hypotaurine metabolism: 2, 4
- Transport, Nuclear: 2, 2
- Phenylalanine metabolism: 2, 3
- Riboflavin metabolism: 2, 2
- Carbon fixation in photosynthetic organisms: 2, 4
- Lipoic acid metabolism: 2, 2
- Murein Biosynthesis: 2, 12
- C5-Branched dibasic acid metabolism: 2, 8
- Respiration: 2, 2
- Tryptophan metabolism: 2, 4
- D-Alanine metabolism: 2, 4
- Thiamine metabolism: 2, 4
- Sulfur metabolism: 2, 1
- Biotin metabolism: 2, 2
- Nucleotide Salvage Pathway: 2, 2
- superpathway of fucose and rhamnose degradation: 2, 4
- Citric Acid Cycle: 2, 0
- Phenylalanine, tyrosine and tryptophan biosynthesis: 2, 0
- Fatty Acid Metabolism: 2, 0
- D-arabinose degradation II: 1, 1
- 2-deoxy-D-glucose 6-phosphate degradation: 1, 1
- Fatty Acid Degradation: 1, 1
- Selenoamino acid metabolism: 1, 2
- Cyanoamino acid metabolism: 1, 1
- Steroid hormone biosynthesis: 1, 2
- L-lysine biosynthesis I: 1, 2
- Peptidoglycan Metabolism: 1, 2
- Purine and Pyrimidine Biosynthesis: 1, 2
- Folate biosynthesis: 1, 2
- heterolactic fermentation: 1, 2
- acetoin degradation: 1, 1
- Selenocompound metabolism: 1, 1
- TCA cycle: 1, 2
- Caprolactam degradation: 1, 2
- Nucleotide Metabolism: 1, 2
- Aminobenzoate degradation: 1, 2
- Lipopolysaccharide biosynthesis: 1, 2
- 9-decynoate biosynthesis: 1, 2
- sedoheptulose bisphosphate bypass: 1, 4
- pentose phosphate pathway (oxidative branch) I: 1, 2
- thioredoxin pathway: 1, 4
- thiazole biosynthesis I (facultative anaerobic bacteria): 1, 2
- glycogen degradation I: 1, 2
- thiazole component of thiamine diphosphate biosynthesis I: 1, 4
- aminopropanol phosphate biosynthesis II: 1, 0
- L-lysine degradation VII: 1, 0
- Valine, leucine, and isoleucine metabolism: 1, 0
- poly(ribitol phosphate) wall teichoic acid biosynthesis I (B. subtilis): 1, 0
- Teichoic acid biosynthesis: 1, 0
- rubber biosynthesis: 1, 0
- enterobacterial common antigen biosynthesis: 1, 0
- Transport, Peroxisomal: 1, 0

Biomass reaction GramNegativeBiomass: 0.0185166 DNA + 0.520917 Protein + 0.0580167 mRNA + 0.00665309 CoA + 0.00665309 ACP + 0.00665309 NAD + 0.00665309 NADP + 0.00665309 K+ + 0.00665309 Mg + 0.00665309 fe3 + 0.00665309 Ca2+ + 0.00665309 Cl- + 0.00665309 Co2+ + 0.00665309 Cu2+ + 0.00665309 FAD + 0.00665309 Fe2+ + 0.00665309 Mn2+ + 0.00665309 Sulfate + 0.00665309 Zn2+ + 0.00665309 Pyridoxal phosphate + 0.00665309 Riboflavin + 0.00665309 S-Adenosyl-L-methionine + 0.00665309 10-Formyltetrahydrofolate + 0.00665309 Tetrahydrofolate + 0.00665309 5-Methyltetrahydrofolate + 0.00665309 GSH + 0.00665309 Heme + 0.00665309 Siroheme + 0.00665309 Spermidine + 0.00665309 Putrescine + 0.00665309 TPP + 0.00665309 Ubiquinone-8 + 0.00665309 2-Demethylmenaquinone 8 + 0.00665309 Menaquinone 8 + 0.00665309 Calomide + 0.00665309 BIOT + 0.00665309 FMN + 0.00665309 UDP-N-acetylglucosamine + 0.0225795 Stearoylcardiolipin (B. subtilis) + 0.0225795 Phosphatidylglycerol dioctadecanoyl + 0.0225795 phosphatidylethanolamine dioctadecanoyl + 0.00300115 Stearoyllipoteichoic acid (n=24), linked, unsubstituted + 0.00300115 Stearoyllipoteichoic acid (n=24), linked, glucose substituted + 0.00300115 Stearoyllipoteichoic acid (n=24), linked, N-acetyl-D-glucosamine + 0.00300115 Stearoyllipoteichoic acid (n=24), linked, D-alanine substituted + 0.00300115 glycerol teichoic acid (n=45), linked, unsubstituted + 0.00300115 glycerol teichoic acid (n=45), linked, D-ala substituted + 0.00300115 glycerol teichoic acid (n=45), linked, glucose substituted + 0.00300115 tcam + 0.00300115 Bactoprenyl diphosphate + 0.00300115 Peptidoglycan polymer (n subunits) + 40 ATP + 40 H2O => 0.00665309 apo-ACP + 39.9933 Phosphate + 0.00665309 Dimethylbenzimidazole + 0.00665309 Cobinamide + 0.0120046 Peptidoglycan polymer (n-1 subunits) + 40 ADP + 40 H+ + Biomass